One subsystem of SRR9220386.asm1 (Gibbons-Lab/2021_microbiome_course_data), a genome-scale metabolic model of an organism or community that the file does not name: 8 reactions and 6 genes.
The model file names no subsystems; reactions are grouped by the subsystem or pathway that their identifiers have in BiGG, VMH, KEGG or MetaCyc, so a group may be only a fragment of its pathway.

- Agmatine + H2O -> N-Carbamoylputrescine + Ammonium in the cytosol. Agmatine deaminase (EC 3.5.3.12), encoded by k141_16_232.
- N-Carbamoylputrescine + 2 H2O + H+ -> Bicarbonate + Ammonium + Putrescine in the cytosol. N-carbamoylputrescine amidohydrolase, no gene assigned.
- Allantoin + H2O -> Allantoate + H+ in the cytosol. Allantoinase (EC 3.5.2.5), encoded by k141_55_86.
- ATP + CO2 + Ammonium <-> ADP + Carbamoyl phosphate + 2 H+ in the cytosol. Carbamate kinase (EC 2.7.2.2), encoded by k141_1_110.
- L-Glutamate + H2O + Nicotinamide adenine dinucleotide <-> 2-Oxoglutarate + 2 H+ + Nicotinamide adenine dinucleotide - reduced + Ammonia in the cytosol. Glutamate dehydrogenase (NAD) (EC 1.4.1.2, 1.4.1.3, 1.4.1.4), encoded by k141_1_2.
- CO2 + H2O <-> Carbonic acid in the cytosol. Carboxylic acid dissociation, encoded by k141_55_94.
- 5 H+ + 3 Nicotinamide adenine dinucleotide phosphate - reduced + Nitrite -> 2 H2O + 3 Nicotinamide adenine dinucleotide phosphate + Ammonium in the cytosol. Nitrite Reductase (NADPH) (EC 1.7.1.4), encoded by k141_55_49.
- H2O + 2 H+ + (-)-Ureidoglycolate -> CO2 + Glyoxylate + 2 Ammonium in the cytosol. Ureidoglycolate hydrolase (EC 3.5.1.116, 3.5.3.19), no gene assigned.

Subsystem: Nitrogen metabolism